Mada106 (Talon-Jost/SynCom): glucosinolate biosynthesis from trihomomethionine
Organism: an organism or community that the file does not name
7 reactions and 4 genes.

reaction | equation | compartment | EC | gene rule | PMID
L-Cysteine hydrogen-sulfide-lyase (deaminating; pyruvate-forming) | H2O + L-Cysteine → H+ + Pyruvate + NH3 + H2S | cytosol | 4.4.1.1, 4.2.1.15 | gnl_DSMZ_unitig_0_quiver_consensus_1153011_1154315 or gnl_DSMZ_unitig_0_quiver_consensus_1877737_1876727 or gnl_DSMZ_unitig_0_quiver_consensus_2509802_2508678 or gnl_DSMZ_unitig_0_quiver_consensus_958988_957942 | -
L-Cystine L-Cysteine-lyase (deaminating) | H2O + L-Cystine ⇌ Pyruvate + NH3 + Thiocysteine | cytosol | 4.4.1.1, 4.2.1.15 | gnl_DSMZ_unitig_0_quiver_consensus_1153011_1154315 or gnl_DSMZ_unitig_0_quiver_consensus_1877737_1876727 or gnl_DSMZ_unitig_0_quiver_consensus_2509802_2508678 or gnl_DSMZ_unitig_0_quiver_consensus_958988_957942 | -
Cystathionine L-homocysteine-lyase (deaminating) | H2O + Cystathionine → Pyruvate + NH3 + Homocysteine | cytosol | 4.4.1.13, 4.4.1.6, 4.4.1.8 | gnl_DSMZ_unitig_0_quiver_consensus_1153011_1154315 or gnl_DSMZ_unitig_0_quiver_consensus_1877737_1876727 or gnl_DSMZ_unitig_0_quiver_consensus_2509802_2508678 or gnl_DSMZ_unitig_0_quiver_consensus_958988_957942 | -
Selenocystathionine L-homocysteine-lyase (deaminating) | H2O + Selenocystathionine → Pyruvate + NH3 + Selenohomocysteine | cytosol | 4.4.1.13, 4.4.1.6, 4.4.1.8 | gnl_DSMZ_unitig_0_quiver_consensus_1153011_1154315 or gnl_DSMZ_unitig_0_quiver_consensus_1877737_1876727 or gnl_DSMZ_unitig_0_quiver_consensus_2509802_2508678 or gnl_DSMZ_unitig_0_quiver_consensus_958988_957942 | -
S-Alkyl-L-cysteine alkylthiol-lyase (deaminating) | H2O + H+ + S-Alkyl-L-cysteine → Pyruvate + NH3 + Alkyl thiol | cytosol | 4.4.1.13, 4.4.1.6, 4.4.1.8 | gnl_DSMZ_unitig_0_quiver_consensus_1153011_1154315 or gnl_DSMZ_unitig_0_quiver_consensus_1877737_1876727 or gnl_DSMZ_unitig_0_quiver_consensus_2509802_2508678 or gnl_DSMZ_unitig_0_quiver_consensus_958988_957942 | -
RS-CH2-CH(NH3+)COO- thiol-lyase (deaminating) | H2O + H+ + S-Aryl-L-cysteine → Pyruvate + NH3 + RSH | cytosol | 4.4.1.13, 4.4.1.6, 4.4.1.8 | gnl_DSMZ_unitig_0_quiver_consensus_1153011_1154315 or gnl_DSMZ_unitig_0_quiver_consensus_1877737_1876727 or gnl_DSMZ_unitig_0_quiver_consensus_2509802_2508678 or gnl_DSMZ_unitig_0_quiver_consensus_958988_957942 | -
L-cystathionine L-homocysteine-lyase (deaminating; pyruvate-forming) | H2O + (2R)-2-azaniumyl-4-{[(2R)-2-azaniumyl-2-carboxylatoethyl]sulfanyl}butanoate → Pyruvate + NH3 + Homocysteine | cytosol | 4.4.1.13, 4.4.1.6, 4.4.1.8 | gnl_DSMZ_unitig_0_quiver_consensus_1153011_1154315 or gnl_DSMZ_unitig_0_quiver_consensus_1877737_1876727 or gnl_DSMZ_unitig_0_quiver_consensus_2509802_2508678 or gnl_DSMZ_unitig_0_quiver_consensus_958988_957942 | -